Arginine and proline metabolism in Homo sapiens
Subsystem of blankName (saracardoso/Metabolic_Models), a genome-scale metabolic model of Homo sapiens. It holds 65 reactions and 53 genes.

1. MAR03809, EC 2.1.3.3
   citrulline + H+ + Pi => carbamoyl-phosphate + ornithine  (mitochondria)
   Genes: OTC
   Evidence: PMID 12788037, 893420 Closed in the default model.

2. MAR03807, EC 2.6.1.13
   AKG + ornithine <=> glutamate + L-glutamate 5-semialdehyde  (mitochondria)
   Genes: OAT
   Evidence: PMID 11465067, 3816496, 6819292

3. MAR03806, EC 1.5.1.12
   glutamate + 2 H+ + NADH <=> H2O + L-glutamate 5-semialdehyde + NAD+  (mitochondria)
   Genes: ALDH4A1
   Evidence: PMID 1286669, 2211729

4. MAR03895, EC 2.7.2.11
   ATP + glutamate => ADP + glutamyl-5-phosphate  (mitochondria)
   Genes: ALDH18A1
   Evidence: PMID 10736367, 8761662 Closed in the default model.

5. MAR03897, EC 1.2.1.41
   glutamyl-5-phosphate + H+ + NADPH => L-glutamate 5-semialdehyde + NADP+ + Pi  (mitochondria)
   Genes: ALDH18A1
   Evidence: PMID 10736367, 8761662 Closed in the default model.

6. MAR08416
   acetyl-CoA + glutamate => CoA + H+ + N-acetyl-L-glutamate  (mitochondria)
   Genes: NAGS Closed in the default model.

7. MAR03816, EC 3.5.3.1
   arginine + H2O => ornithine + urea  (cytosol)
   Genes: ARG2 or ARG1
   Evidence: PMID 12055339, 3583682, 743206, 9144563

8. MAR04212, EC 4.1.1.17
   H+ + ornithine => CO2 + putrescine  (cytosol)
   Genes: ODC1
   Evidence: PMID 10623504, 15670771, 6853503, 8608396

9. MAR04075, EC 2.5.1.16
   putrescine + S-adenosylmethioninamine => 5-methylthioadenosine + H+ + spermidine  (cytosol)
   Genes: SRM
   Evidence: PMID 2730590, 3109311

10. MAR05384, EC 2.4.2.28
   5-methylthioadenosine + Pi => adenine + methylthioribose-1p  (cytosol)
   Genes: MTAP
   Evidence: PMID 1903946, 415762, 5378381, 7732755

11. MAR04077, EC 2.5.1.16, 2.5.1.22
   S-adenosylmethioninamine + spermidine => 5-methylthioadenosine + H+ + spermine  (cytosol)
   Genes: SMS or SRM
   Evidence: PMID 2730590, 3109311

12. MAR06938, EC 2.3.1.57
   CoA + H+ + N1-acetylspermidine <=> acetyl-CoA + spermidine  (cytosol)
   Genes: SAT1 or SAT2
   Evidence: PMID 10978316

13. MAR06940
   CoA + H+ + N8-acetylspermidine <=> acetyl-CoA + spermidine  (cytosol)

14. MAR08603, EC 2.3.1.57
   acetyl-CoA + putrescine => CoA + H+ + N-acetylputrescine  (cytosol)
   Genes: SAT1 or SAT2

15. MAR08604, EC 1.4.3.4
   H2O + N-acetylputrescine + O2 => H+ + H2O2 + N4-acetylaminobutanal + NH3  (cytosol)
   Genes: AOC1 or MAOB or AOC3 or AOC2 or MAOA

16. MAR08605, EC 1.2.1.3
   H2O + N4-acetylaminobutanal + NAD+ => 4-acetamidobutanoate + 2 H+ + NADH  (cytosol)
   Genes: ALDH3A2 or ALDH2 or ALDH1B1 or ALDH9A1 or ALDH7A1

17. MAR06965, EC 2.5.1.46
   dehydrospermidine + H+ + NADH <=> NAD+ + spermidine  (cytosol)
   Genes: DHPS
   Evidence: PMID 9188485, 9188485, 9188485, 9188485

18. MAR08606, EC 1.4.3.22
   H2O + O2 + putrescine => 4-aminobutanal + H+ + H2O2 + NH3  (cytosol)
   Genes: AOC1 or AOC2 Closed in the default model.

19. MAR08425, EC 3.5.1.14
   H2O + N-acetylornithine <=> acetate + ornithine  (cytosol)
   Genes: ABHD14A-ACY1 or ACY1

20. MAR03832, EC 3.5.3.6
   arginine + H2O => citrulline + H+ + NH3  (cytosol) Closed in the default model.

21. MAR03956, EC 4.2.1.1
   CO2 + H2O => H+ + HCO3-  (mitochondria)
   Genes: CA5B or CA5A

22. MAR04073, EC 4.1.1.50
   H+ + SAM => CO2 + S-adenosylmethioninamine  (cytosol)
   Genes: AMD1
   Evidence: PMID 1764068

23. MAR04190, EC 1.14.13.39
   arginine + H+ + NADPH + O2 => H2O + N-(omega)-hydroxyarginine + NADP+  (cytosol)
   Genes: NOS2 or NOS1 or NOS3
   Evidence: PMID 11125020, 7515853 Closed in the default model.

24. MAR03993, EC 1.14.13.39
   2 N-(omega)-hydroxyarginine + NADPH + 2 O2 => 2 citrulline + H+ + 2 H2O + NADP+ + 2 NO  (cytosol)
   Genes: NOS2 or NOS1 or NOS3 Closed in the default model.

25. MAR04191, EC 4.1.1.19
   arginine + H+ => agmatine + CO2  (mitochondria)
   Genes: AZIN2
   Evidence: PMID 10800966, 14738999 Closed in the default model.

26. MAR04424, EC 3.5.3.11
   agmatine + H2O => putrescine + urea  (mitochondria)
   Genes: AGMAT
   Evidence: PMID 11804860, 14648699 Closed in the default model.

27. MAR04422, EC 4.1.1.17
   H+ + ornithine => CO2 + putrescine  (extracellular)
   Genes: ODC1
   Evidence: PMID 10623504, 15670771, 6853503, 8608396

28. MAR04423, EC 1.4.3.10, 1.4.3.6
   H2O + O2 + putrescine => 4-aminobutanal + H+ + H2O2 + NH3  (extracellular)
   Genes: AOC1 or AOC3 or AOC2
   Evidence: PMID 12072962, 15795708, 17006978, 6403048 Closed in the default model.

29. MAR04583, EC 2.1.1.2
   creatine + H+ + SAH <=> guanidinoacetate + SAM  (cytosol)
   Genes: GAMT
   Evidence: PMID 11165387, 12969151, 13192118, 15465786, 8547310

30. MAR06932, EC 1.4.3.6, 1.4.3.21, 1.4.3.22
   H2O + O2 + spermine => H+ + H2O2 + NH3 + spermine monoaldehyde  (extracellular)
   Genes: AOC1 or AOC3 or AOC2
   Evidence: PMID 7040832, 10047787 Closed in the default model.

31. MAR06935, EC 1.4.3.6, 1.4.3.21, 1.4.3.22
   H2O + O2 + spermine monoaldehyde => H+ + H2O2 + NH3 + spermine dialdehyde  (extracellular)
   Genes: AOC1 or AOC3 or AOC2
   Evidence: PMID 10047787, 7040832 Closed in the default model.

32. MAR06942, EC 1.4.3.6, 1.4.3.21, 1.4.3.22
   H2O + O2 + spermidine => H+ + H2O2 + NH3 + spermidine monoaldehyde 1  (extracellular)
   Genes: AOC1 or AOC3 or AOC2
   Evidence: PMID 10047787, 7040832 Closed in the default model.

33. MAR06948, EC 1.4.3.6, 1.4.3.21, 1.4.3.22
   H2O + O2 + spermidine monoaldehyde 1 => H+ + H2O2 + NH3 + spermidine dialdehyde  (extracellular)
   Genes: AOC1 or AOC3 or AOC2
   Evidence: PMID 7040832, 10047787 Closed in the default model.

34. MAR06945, EC 1.4.3.6, 1.4.3.21, 1.4.3.22
   H2O + O2 + spermidine => H+ + H2O2 + NH3 + spermidine monoaldehyde 2  (extracellular)
   Genes: AOC1 or AOC3 or AOC2
   Evidence: PMID 7040832, 10047787 Closed in the default model.

35. MAR06951, EC 1.4.3.6, 1.4.3.21, 1.4.3.22
   H2O + O2 + spermidine monoaldehyde 2 => H+ + H2O2 + NH3 + spermidine dialdehyde  (extracellular)
   Genes: AOC1 or AOC3 or AOC2
   Evidence: PMID 10047787, 7040832 Closed in the default model.

36. MAR06966, EC 2.5.1.46
   1,3-diaminopropane + 1-pyrroline <=> dehydrospermidine  (cytosol)
   Genes: DHPS
   Evidence: PMID 9188485, 9188485, 9188485, 9188485

37. MAR08426, EC 3.5.3.1
   arginine + H2O => ornithine + urea  (mitochondria)
   Genes: ARG2 or ARG1

38. MAR08427, EC 2.7.3.2
   ADP + creatine-phosphate + H+ => ATP + creatine  (mitochondria)
   Genes: CKM or CKMT2 or CKB or CKMT1A or CKMT1B Closed in the default model.

39. MAR08431
   creatine-phosphate => creatinine + Pi  (cytosol)

40. MAR08432, EC 1.5.8.3
   FAD + sarcosine + THF => 5,10-methylene-THF + FADH2 + glycine  (mitochondria)
   Genes: SARDH

41. 2, 3-Diketo-5-Methylthio-1-Phosphopentane Degradation Reaction
   2,3-diketo-5-methylthiopentyl-1-phosphate + H2O + O2 => 4-methylthio-2-oxobutanoic acid + formate + 2 H+ + Pi  (cytosol)
   Evidence: PMID 2543672 Closed in the default model.

42. MAR08607
   4-methylthio-2-oxobutanoic acid + glutamine + 2 H+ => glutamate + methionine  (cytosol)

43. L-Arginine, NADPH:Oxygen Oxidoreductase (Nitric-Oxide-Forming), EC 1.14.13.39
   arginine + 2 NADPH + 2 O2 => citrulline + 2 H2O + 2 NADP+ + NO  (cytosol)
   Genes: NOS2 or NOS1 or NOS3
   Evidence: PMID 11125020, 7515853

44. MAR03819, EC 1.5.1.12
   1-pyrroline-5-carboxylate + H+ + H2O => L-glutamate 5-semialdehyde  (cytosol)
   Genes: ALDH4A1 Closed in the default model.

45. MAR03820, EC 1.5.1.12
   1-pyrroline-5-carboxylate + H+ + H2O => L-glutamate 5-semialdehyde  (mitochondria)
   Genes: ALDH4A1
   Evidence: PMID 1286669, 2211729, 8621661 Closed in the default model.

46. MAR03833, EC 1.5.1.2
   1-pyrroline-5-carboxylate + 2 H+ + NADPH => NADP+ + proline  (cytosol)
   Genes: PYCR3 or PYCR2 or PYCR1 or LEFTY1
   Evidence: PMID 12514185, 2722838, 3768405, 6250440 Closed in the default model.

47. MAR04776, EC 1.14.11.2
   AKG + O2 + proline => CO2 + succinate + trans-4-hydroxy-L-proline  (cytosol)
   Genes: P4HA2 or P4HA1 or P4HA3

48. MAR04778, EC 1.5.1.2
   NAD+ + trans-4-hydroxy-L-proline => 2 H+ + L-1-pyrroline-3-hydroxy-5-carboxylate + NADH  (cytosol)
   Genes: PYCR3 or PYCR2 or PYCR1 or LEFTY1
   Evidence: PMID 12514185, 3768405, 6250440, 675382 Closed in the default model.

49. MAR04780, EC 1.5.1.2
   NADP+ + trans-4-hydroxy-L-proline => 2 H+ + L-1-pyrroline-3-hydroxy-5-carboxylate + NADPH  (cytosol)
   Genes: PYCR3 or PYCR2 or PYCR1 or LEFTY1
   Evidence: PMID 12514185, 3768405, 6250440, 675382 Closed in the default model.

50. MAR08610, EC 1.5.99.8
   FAD + proline => 1-pyrroline-5-carboxylate + FADH2 + H+  (cytosol)
   Genes: PRODH2 Closed in the default model.

51. MAR03835, EC 1.5.1.2
   1-pyrroline-5-carboxylate + 2 H+ + NADH => NAD+ + proline  (cytosol)
   Genes: PYCR3 or PYCR2 or PYCR1 or LEFTY1
   Evidence: PMID 12376638, 12514185, 16730026, 3768405, 6250440, 9003320 Closed in the default model.

52. MAR03837, EC 1.5.1.2
   1-pyrroline-5-carboxylate + 2 H+ + NADH => NAD+ + proline  (mitochondria)
   Genes: PYCR3 or PYCR2 or PYCR1 or LEFTY1 Closed in the default model.

53. MAR04777, EC 1.14.11.2
   AKG + O2 + proline => CO2 + succinate + trans-4-hydroxy-L-proline  (mitochondria)
   Genes: P4HA2 or P4HA1 or P4HA3 Closed in the default model.

54. MAR04779, EC 1.5.1.2
   NAD+ + trans-4-hydroxy-L-proline => 2 H+ + L-1-pyrroline-3-hydroxy-5-carboxylate + NADH  (mitochondria)
   Genes: PYCR3 or PYCR2 or PYCR1 or LEFTY1
   Evidence: PMID 12514185, 3768405, 6250440, 675382 Closed in the default model.

55. MAR04784, EC 1.5.1.12
   2 H2O + L-1-pyrroline-3-hydroxy-5-carboxylate + NAD+ => H+ + L-erythro-4-hydroxyglutamate + NADH  (mitochondria)
   Genes: ALDH4A1
   Evidence: PMID 1286669, 15535970, 2211729 Closed in the default model.

56. MAR04786, EC 2.6.1.1, 2.6.1.23
   AKG + L-erythro-4-hydroxyglutamate => 4-hydroxy-2-oxoglutarate + glutamate  (mitochondria)
   Genes: GOT1 or GOT2 Closed in the default model.

57. MAR04787, EC 4.1.3.16
   4-hydroxy-2-oxoglutarate => glyoxalate + pyruvate  (mitochondria)
   Genes: HOGA1 Closed in the default model.

58. MAR08097, EC 1.5.1.12
   2 H+ + L-erythro-4-hydroxyglutamate + NADH => H2O + L-4-hydroxyglutamate semialdehyde + NAD+  (mitochondria)
   Genes: ALDH4A1 Closed in the default model.

59. MAR08098, EC 2.6.1.21
   L-erythro-4-hydroxyglutamate + OAA => 4-hydroxy-2-oxoglutarate + aspartate  (mitochondria)
   Genes: GOT2 Closed in the default model.

60. MAR04785, EC 1.5.1.12
   2 H2O + L-1-pyrroline-3-hydroxy-5-carboxylate + NADP+ => H+ + L-erythro-4-hydroxyglutamate + NADPH  (mitochondria)
   Genes: ALDH4A1
   Evidence: PMID 1286669, 2211729 Closed in the default model.

61. MAR08096, EC 1.5.1.12
   H+ + H2O + L-1-pyrroline-3-hydroxy-5-carboxylate => L-4-hydroxyglutamate semialdehyde  (mitochondria)
   Genes: ALDH4A1 Closed in the default model.

62. MAR04781, EC 1.5.1.2
   NADP+ + trans-4-hydroxy-L-proline => 2 H+ + L-1-pyrroline-3-hydroxy-5-carboxylate + NADPH  (mitochondria)
   Genes: PYCR3 or PYCR2 or PYCR1 or LEFTY1
   Evidence: PMID 12514185, 3768405, 6250440, 675382 Closed in the default model.

63. MAR08611, EC 1.5.99.8
   FAD + proline => 1-pyrroline-5-carboxylate + FADH2 + H+  (mitochondria)
   Genes: PRODH or PRODH2 Closed in the default model.

64. MAR03838, EC 1.5.99.8
   1-pyrroline-5-carboxylate + H+ + ubiquinol => proline + ubiquinone  (mitochondria)
   Genes: PRODH or PRODH2
   Evidence: PMID 18506409 Closed in the default model.

65. MAR08609, EC 1.5.1.2
   1-pyrroline-5-carboxylate + 2 H+ + NADPH => NADP+ + proline  (mitochondria)
   Genes: PYCR3 or PYCR2 or PYCR1 or LEFTY1 Closed in the default model.